One subsystem of SRR9220443.asm1 (Gibbons-Lab/2021_microbiome_course_data), a genome-scale metabolic model of an organism or community that the file does not name: 7 reactions and 6 genes.
The model file names no subsystems; reactions are grouped by the subsystem or pathway that their identifiers have in BiGG, VMH, KEGG or MetaCyc, so a group may be only a fragment of its pathway.

1. Fatty acid  CoA ligase  hexadecanoate, EC 6.2.1.3
   ATP + CoA + Hexadecanoate (n-C16:0) => AMP + Palmitoyl-CoA (n-C16:0CoA) + Diphosphate  (cytosol)
   Genes: k141_0_99 or k141_10_31 or k141_17_124 or k141_17_3 or k141_20_290

2. Fatty acid  CoA ligase  hexadecenoate
   ATP + CoA + Hexadecenoate (n-C16:1) => AMP + Hexadecenoyl-CoA (n-C16:1CoA) + Diphosphate  (cytosol)
   Genes: k141_0_99 or k141_10_31 or k141_17_124 or k141_17_3 or k141_20_290

3. Fatty acid  CoA ligase  octadecanoate, EC 6.2.1.3
   ATP + CoA + Octadecanoate (n-C18:0) => AMP + Diphosphate + Stearoyl-CoA (n-C18:0CoA)  (cytosol)
   Genes: k141_0_99 or k141_10_31 or k141_17_124 or k141_17_3 or k141_20_290

4. Fatty acid  CoA ligase  octadecenoate
   ATP + CoA + Octadecenoate (n-C18:1) => AMP + Octadecenoyl-CoA (n-C18:1CoA) + Diphosphate  (cytosol)
   Genes: k141_0_99 or k141_10_31 or k141_17_124 or k141_17_3 or k141_20_290 or k141_24_71

5. Fatty-acid--CoA ligase
   ATP + CoA + Vaccenic acid => AMP + Diphosphate + Vaccenyl coenzyme A  (cytosol)
   Genes: k141_0_99 or k141_17_3

6. Linoleic acid:CoA ligase (AMP-forming), EC 6.2.1.3
   ATP + CoA + Linoleic acid (all cis C18:2) n-6 => AMP + Linoleic coenzyme A + Diphosphate  (cytosol)
   Genes: k141_0_99 or k141_10_31 or k141_17_124 or k141_17_3 or k141_20_290

7. Fatty-acid--CoA ligase (octanoate), EC 6.2.1.3
   ATP + CoA + Octanoate (n-C8:0) => AMP + Octanoyl-CoA (n-C8:0CoA) + Diphosphate  (cytosol)
   Genes: k141_0_99 or k141_10_31 or k141_17_124 or k141_17_3 or k141_20_290

Subsystem: Fatty acid activation